One subsystem of scoGEM, a genome-scale metabolic model of Streptomyces coelicolor A3(2): 1 reaction and 6 genes.
The model file names no subsystems; reactions are grouped by the subsystem or pathway that their identifiers have in BiGG, VMH, KEGG or MetaCyc, so a group may be only a fragment of its pathway.

1. succinate dehydrogenase (menaquione-9), EC 1.3.99.1
   2 H+ [extracellular] + Menaquinone 9 [cytoplasm] + Succinate [cytoplasm] => Fumarate [cytoplasm] + 2 H+ [cytoplasm] + Menaquinol 9 [cytoplasm]
   Genes: (sdhA [SCO4856] or sdhA [SCO5107] or SC4B10.10c [SCO7109]) and (sdhB [SCO4855] or SCO5106) and SC5G8.26c [SCO4858] and SC5G8.25c [SCO4857]

Subsystem: Energy Metabolism